One subsystem of BPE_RA3 (Devlin-Moyer/macaw), a genome-scale metabolic model of an organism or community that the file does not name: 15 reactions and 17 genes.

1. L-tyrosine:2-oxoglutarate aminotransferase, EC 2.6.1.1, 2.6.1.5, 2.6.1.9, 2.6.1.57
   2-Oxoglutarate + L-Tyrosine <=> L-Glutamate + 3-(4-Hydroxyphenyl)pyruvate  (system)
   Genes: BP1185 or BP1062 or BP1795 or BP2858 or BP2194 or BP3769

2. 4-Hydroxyphenylpyruvate:oxygen oxidoreductase (hydroxylating,decarboxylating), EC 1.13.11.27
   Oxygen + 3-(4-Hydroxyphenyl)pyruvate <=> CO2 + Homogentisate  (system)
   Genes: BP3040

3. chorismate pyruvate-lyase (4-hydroxybenzoate-forming), EC 4.1.3.40
   Pyruvate + 4-Hydroxybenzoate <=> Chorismate  (system)
   Genes: BP0981

4. O-Succinylbenzoate:CoA ligase (AMP-forming), EC 6.2.1.26
   ATP + CoA + 2-Succinylbenzoate <=> Diphosphate + AMP + 2-Succinylbenzoyl-CoA  (system)
   Genes: BP0778

5. rxn03392, EC 1.14.13.-
   NADPH + Oxygen + H+ + 2-Hexaprenyl-3-methyl-6-methoxy-1,4-benzoquinone <=> H2O + NADP+ + 2-Hexaprenyl-3-methyl-5-hydroxy-6-methoxy-1,4-benzoquinone  (system)
   Genes: BP3152

6. S-adenosyl-L-methione:demethylmenaquinone methyltransferase, EC 2.1.1.163
   S-Adenosyl-L-methionine + 2-Demethylmenaquinone <=> S-Adenosyl-L-homocysteine + Menaquinone  (system)
   Genes: BP0161

7. S-adenosyl-L-methionine:3-(all-trans-octaprenyl)benzene-1,2-diol 2-O-methyltransferase, EC 2.1.1.222
   S-Adenosyl-L-methionine + 2-Octaprenyl-6-hydroxyphenol <=> S-Adenosyl-L-homocysteine + 2-Octaprenyl-6-methoxyphenol  (system)
   Genes: BP0942

8. R04990, EC 2.1.1.201
   S-Adenosyl-L-methionine + 2-Octaprenyl-6-methoxy-1,4-benzoquinone <=> S-Adenosyl-L-homocysteine + 2-Octaprenyl-3-methyl-6-methoxy-1,4-benzoquinone  (system)
   Genes: BP0161

9. 3-demethylubiquinone-9 3-o-methyltransferase, EC 2.1.1.64
   S-Adenosyl-L-methionine + 2-Octaprenyl-3-methyl-5-hydroxy-6-methoxy-1,4-benzoquinone <=> S-Adenosyl-L-homocysteine + Ubiquinone-8  (system)
   Genes: BP0942

10. rxn04674, EC 2.1.1.163
   S-Adenosyl-L-methionine + 2-Phytyl-1,4-naphthoquinone <=> S-Adenosyl-L-homocysteine + Phylloquinone  (system)
   Genes: BP0161

11. 2-Octaprenyl-3-methyl-6-methoxy-1,4-benzoquinone ,NADPH2:oxygen oxidoreductase, EC 1.14.13.-
   NADPH + Oxygen + H+ + 2-Octaprenyl-3-methyl-6-methoxy-1,4-benzoquinone <=> H2O + NADP+ + 2-Octaprenyl-3-methyl-5-hydroxy-6-methoxy-1,4-benzoquinone  (system)
   Genes: BP3269

12. rxn03396, EC 1.14.13.-
   NADPH + Oxygen + 2-Octaprenyl-6-methoxyphenol <=> H2O + NADP+ + 2-Octaprenyl-6-methoxy-1,4-benzoquinone  (system)
   Genes: BP3269 or BP3413

13. all-trans-octaprenyl-diphosphate:4-hydroxybenzoate 3-octaprenyltransferase, EC 2.5.1.39
   4-Hydroxybenzoate + all-trans-Octaprenyl diphosphate <=> Diphosphate + 3-Octaprenyl-4-hydroxybenzoate  (system)
   Genes: BP3684

14. 3-octaprenyl-4-hydroxybenzoate carboxy-lyase, EC 4.1.1.98
   3-Octaprenyl-4-hydroxybenzoate <=> CO2 + 2-Octaprenylphenol  (system)
   Genes: BP1060 or BP0681

15. rxn03394, EC 1.14.13.-
   NADPH + Oxygen + H+ + 2-Octaprenylphenol <=> H2O + NADP+ + 2-Octaprenyl-6-hydroxyphenol  (system)
   Genes: BP3269

Genes: BP1185, BP1062, BP1795, BP2858, BP2194, BP3769, BP0981, BP3040, BP0778, BP3152, BP1060, BP0681, BP3269, BP0942, BP3413, BP0161, BP3684

Subsystem: Ubiquinone and other terpenoid-quinone biosynthesis